One subsystem of Oscillatoria-nigro-viridis (paromita98/RECONSTRUCTION-OF-GENOME-SCALE-METABOLIC-MODEL), a genome-scale metabolic model of an organism or community that the file does not name: 8 reactions and 11 genes.

1. Ferrocytochrome-c:oxygen oxidoreductase, EC 1.9.3.1
   4 H+ + O2 + 4 Cytochrome c2+ -> 2 H2O + 4 Cytochrome c3+  (cytosol)
   Genes: (NC_019729_1_1496171_1494540 or NC_019729_1_3083782_3085575) and NC_019729_1_3082705_3083574

2. NADH:ubiquinone oxidoreductase, EC 1.6.5.9
   H+ + NADH + Q -> NAD + QH2  (cytosol)
   Genes: NC_019729_1_1164021_1166006 and (NC_019729_1_1166583_1168010 or NC_019729_1_2394053_2395201 or NC_019729_1_2846212_2847381 or NC_019729_1_6178869_6177652) and NC_019729_1_1679127_1680374 and NC_019729_1_1744823_1743912

3. fumarate reductase, EC 1.3.5.1
   Fumarate + Menaquinol 8 -> Succinate + Menaquinone 8  (cytosol)

4. fumarate reductase complex (i.e. FRD, involved in anaerobic respiration, repressed in aerobic respiration), EC 1.3.5.1
   Succinate + Ubiquinone-8 -> Fumarate + Ubiquinol-8  (cytosol)
   Genes: NC_019729_1_870793_869066

5. fumarate reductase, EC 1.3.5.1
   Fumarate + 2-Demethylmenaquinol 8 -> Succinate + 2-Demethylmenaquinone 8  (cytosol)

6. Succinic dehydrogenase, EC 1.3.5.1
   Succinate + Ubiquinone-6 -> Fumarate + Ubiquinol-6  (cytosol)
   Genes: NC_019729_1_870793_869066

7. succinate dehydrogenase (menaquinol 7:0 proton), EC 1.3.5.1
   Fumarate [cytosol] + mql7 [extracellular space] <-> Succinate [cytosol] + Menaquinone 7 [extracellular space]

8. succinate dehydrogenase (methylmenaquinol 7: 0proton), EC 1.3.5.1
   Fumarate [cytosol] + methymenaquinol 7 [extracellular space] -> Succinate [cytosol] + methylmenaquinone 7 [extracellular space]

Genes: NC_019729_1_1496171_1494540, NC_019729_1_3083782_3085575, NC_019729_1_3082705_3083574, NC_019729_1_1164021_1166006, NC_019729_1_1166583_1168010, NC_019729_1_2394053_2395201, NC_019729_1_2846212_2847381, NC_019729_1_6178869_6177652, NC_019729_1_1679127_1680374, NC_019729_1_1744823_1743912, NC_019729_1_870793_869066

Subsystem: aerobic respiration II (cytochrome c) (yeast)